Pathway: Carbon metabolism - Dysosmobacter welbionis
KEGG pathway obj01200
Organism: Dysosmobacter welbionis (Prokaryotes > Bacteria > Clostridia > Dysosmobacter)
Derived from the reference map by orthology, which does not show that the pathway is active here.
Class: Pathway map

Carbon metabolism is the most basic aspect of life. This map presents an overall view of central carbon metabolism, where the number of carbons is shown for each compound denoted by a circle, excluding a cofactor (CoA, CoM, THF, or THMPT) that is replaced by an asterisk. The map contains carbon utilization pathways of glycolysis (map00010), pentose phosphate pathway (map00030), and citrate cycle (map00020), and six known carbon fixation pathways (map00710 and map00720) as well as some pathways of methane metabolism (map00680). The six carbon fixation pathways are: (1) reductive pentose phosphate cycle (Calvin cycle) in plants and cyanobacteria that perform oxygenic photosynthesis, (2) reductive citrate cycle in photosynthetic green sulfur bacteria and some chemolithoautotrophs, (3) 3-hydroxypropionate bi-cycle in photosynthetic green nonsulfur bacteria, two variants of 4-hydroxybutyrate pathways in Crenarchaeota called (4) hydroxypropionate-hydroxybutyrate cycle and (5) dicarboxylate-hydroxybutyrate cycle, and (6) reductive acetyl-CoA pathway in methanogenic bacteria.

Pentose phosphate pathway, non-oxidative phase, fructose-6P => ribose-5P (module M00007, complete in this genome)
Step 1: D-Fructose 6-phosphate + D-Glyceraldehyde 3-phosphate <=> D-Erythrose 4-phosphate + D-Xylulose 5-phosphate (R01067, EC 2.2.1.1). Catalysed by transketolase: EIO64_02850, EIO64_02855, EIO64_07870.
Step 2: D-Erythrose 4-phosphate + D-Fructose 6-phosphate <=> Sedoheptulose 7-phosphate + D-Glyceraldehyde 3-phosphate. Sedoheptulose 7-phosphate + D-Glyceraldehyde 3-phosphate <=> D-Erythrose 4-phosphate + D-Fructose 6-phosphate (R08575, EC 2.2.1.2). Catalysed by transaldolase: EIO64_00785.
Step 3: Sedoheptulose 7-phosphate + D-Glyceraldehyde 3-phosphate <=> D-Ribose 5-phosphate + D-Xylulose 5-phosphate (R01641, EC 2.2.1.1). Catalysed by transketolase: EIO64_02850, EIO64_02855, EIO64_07870.
Step 4: D-Xylulose 5-phosphate <=> D-Ribulose 5-phosphate. D-Ribulose 5-phosphate <=> D-Xylulose 5-phosphate (R01529, EC 5.1.3.1). Catalysed by ribulose-phosphate 3-epimerase: rpe (EIO64_10600).
Step 5: D-Ribulose 5-phosphate <=> D-Ribose 5-phosphate. D-Ribose 5-phosphate <=> D-Ribulose 5-phosphate (R01056, EC 5.3.1.6). Catalysed by ribose 5-phosphate isomerase B: rpiB (EIO64_07165).

Serine biosynthesis, glycerate-3P => serine (module M00020, complete in this genome)
Step 1: 3-Phospho-D-glycerate => 3-Phosphonooxypyruvate. 3-Phospho-D-glycerate + NAD+ <=> 3-Phosphonooxypyruvate + NADH + H+ (R01513, EC 1.1.1.95). Catalysed by D-3-phosphoglycerate dehydrogenase / 2-oxoglutarate reductase: EIO64_03245, EIO64_04060, EIO64_08665, EIO64_11945.
Step 2: 3-Phosphonooxypyruvate => O-Phospho-L-serine. O-Phospho-L-serine + 2-Oxoglutarate <=> 3-Phosphonooxypyruvate + L-Glutamate (R04173, EC 2.6.1.52). Catalysed by phosphoserine aminotransferase: serC (EIO64_03240).
Step 3: O-Phospho-L-serine => L-Serine. O-Phospho-L-serine + H2O <=> L-Serine + Orthophosphate (R00582, EC 3.1.3.3). Catalysed by phosphoserine / homoserine phosphotransferase: thrH (EIO64_17430).

Pyruvate oxidation, pyruvate => acetyl-CoA (module M00307, complete in this genome)
Step 1: Pyruvate + Thiamin diphosphate => 2-(alpha-Hydroxyethyl)thiamine diphosphate. Reaction R00014. No gene is listed for this step.
Step 2: 2-(alpha-Hydroxyethyl)thiamine diphosphate + Enzyme N6-(lipoyl)lysine => [Dihydrolipoyllysine-residue acetyltransferase] S-acetyldihydrolipoyllysine + Thiamin diphosphate. Reaction R03270. No gene is listed for this step.
Step 3: [Dihydrolipoyllysine-residue acetyltransferase] S-acetyldihydrolipoyllysine => Acetyl-CoA + Enzyme N6-(dihydrolipoyl)lysine. Acetyl-CoA + Enzyme N6-(dihydrolipoyl)lysine <=> CoA + [Dihydrolipoyllysine-residue acetyltransferase] S-acetyldihydrolipoyllysine (R02569, EC 2.3.1.12). Catalysed by pyruvate dehydrogenase E2 component (dihydrolipoyllysine-residue acetyltransferase): EIO64_00830, EIO64_11525, EIO64_13275.
* Alternative to steps 1-3: Pyruvate => Acetyl-CoA. Pyruvate + CoA + NAD+ <=> Acetyl-CoA + CO2 + NADH + H+ (R00209, EC 1.2.1.104). Catalysed by dihydrolipoyl dehydrogenase: lpdA (EIO64_00835), lpdA (EIO64_11530), lpdA (EIO64_13280); pyruvate dehydrogenase E2 component (dihydrolipoyllysine-residue acetyltransferase): EIO64_00830, EIO64_11525, EIO64_13275. Alternatively: 2 Reduced ferredoxin + Acetyl-CoA + CO2 + 2 H+ <=> 2 Oxidized ferredoxin + Pyruvate + CoA (R01196, EC 1.2.7.1, 1.2.7.11). Catalysed by pyruvate ferredoxin oxidoreductase alpha subunit: porA (EIO64_15955); pyruvate ferredoxin oxidoreductase beta subunit: EIO64_15950; pyruvate ferredoxin oxidoreductase gamma subunit: EIO64_15965; 2-oxoglutarate/2-oxoacid ferredoxin oxidoreductase subunit beta: EIO64_10865; pyruvate-ferredoxin/flavodoxin oxidoreductase: nifJ (EIO64_00660), nifJ (EIO64_09615), nifJ (EIO64_09755), nifJ (EIO64_14655). Alternatively: Pyruvate + CoA + Oxidized flavodoxin <=> Acetyl-CoA + CO2 + Reduced flavodoxin (R10866, EC 1.2.8.1). Catalysed by pyruvate-ferredoxin/flavodoxin oxidoreductase: nifJ.
Step 4: Enzyme N6-(dihydrolipoyl)lysine => Enzyme N6-(lipoyl)lysine. Enzyme N6-(dihydrolipoyl)lysine + NAD+ <=> Enzyme N6-(lipoyl)lysine + NADH + H+ (R07618, EC 1.8.1.4). Catalysed by dihydrolipoyl dehydrogenase: lpdA.

Cysteine biosynthesis, serine => cysteine (module M00021, complete in this genome)
Step 1: L-Serine => O-Acetyl-L-serine. L-Serine + Acetyl-CoA <=> O-Acetyl-L-serine + CoA (R00586, EC 2.3.1.30). Catalysed by serine O-acetyltransferase: cysE (EIO64_05950).
Step 2: O-Acetyl-L-serine + Hydrogen sulfide => L-Cysteine. O-Acetyl-L-serine + Hydrogen sulfide <=> L-Cysteine + Acetate (R00897, EC 2.5.1.47). Catalysed by cysteine synthase: EIO64_16365.

Phosphate acetyltransferase-acetate kinase pathway, acetyl-CoA => acetate (module M00579, complete in this genome)
Step 1: Acetyl-CoA <=> Acetyl phosphate. Acetyl-CoA + Orthophosphate <=> CoA + Acetyl phosphate (R00230, EC 2.3.1.8). Catalysed by phosphate acetyltransferase: pta (EIO64_09670).
Step 2: Acetyl phosphate <=> Acetate. ATP + Acetate <=> ADP + Acetyl phosphate (R00315, EC 2.7.2.1). Catalysed by acetate kinase: EIO64_01625.

Reductive pentose phosphate cycle (Calvin cycle) (module M00165, partly present)
Step 1: CO2 + D-Ribulose 1,5-bisphosphate => 3-Phospho-D-glycerate. Reaction R00024. No gene is listed for this step.
Step 2: 3-Phospho-D-glycerate <=> 3-Phospho-D-glyceroyl phosphate. ATP + 3-Phospho-D-glycerate <=> ADP + 3-Phospho-D-glyceroyl phosphate (R01512, EC 2.7.2.3). Catalysed by phosphoglycerate kinase: EIO64_11585.
Step 3: 3-Phospho-D-glyceroyl phosphate <=> D-Glyceraldehyde 3-phosphate. D-Glyceraldehyde 3-phosphate + Orthophosphate + NAD+ <=> 3-Phospho-D-glyceroyl phosphate + NADH + H+ (R01061, EC 1.2.1.12). Catalysed by glyceraldehyde 3-phosphate dehydrogenase (phosphorylating): gap (EIO64_10645), gap (EIO64_11080).
Step 4: D-Glyceraldehyde 3-phosphate <=> Glycerone phosphate (R01015, EC 5.3.1.1). Catalysed by triosephosphate isomerase (TIM): tpiA (EIO64_11580).
Step 5: D-Glyceraldehyde 3-phosphate + Glycerone phosphate <=> D-Fructose 1,6-bisphosphate. D-Fructose 1,6-bisphosphate <=> Glycerone phosphate + D-Glyceraldehyde 3-phosphate (R01068, EC 4.1.2.13). Catalysed by fructose-bisphosphate aldolase, class II: fba (EIO64_00250), EIO64_11185.
Step 6: D-Fructose 1,6-bisphosphate => D-Fructose 6-phosphate. Reaction R00762. No gene is listed for this step.
Step 7: D-Fructose 6-phosphate + D-Glyceraldehyde 3-phosphate <=> D-Erythrose 4-phosphate + D-Xylulose 5-phosphate. Reaction R01067 (EIO64_02850, EIO64_02855, EIO64_07870), as in step 1 of module M00007.
Step 8: D-Erythrose 4-phosphate + Glycerone phosphate => Sedoheptulose 1,7-bisphosphate. Sedoheptulose 1,7-bisphosphate <=> Glycerone phosphate + D-Erythrose 4-phosphate (R01829, EC 4.1.2.13). Catalysed by fructose-bisphosphate aldolase, class II: fba, EIO64_11185.
Step 9: From the product of step 7: D-Erythrose 4-phosphate + D-Fructose 6-phosphate <=> Sedoheptulose 7-phosphate + D-Glyceraldehyde 3-phosphate. Reaction R08575 (EIO64_00785), as in step 2 of module M00007.
Step 10: From the product of step 8: Sedoheptulose 1,7-bisphosphate => Sedoheptulose 7-phosphate. Reaction R01845. No gene is listed for this step.
Step 11: Sedoheptulose 7-phosphate + D-Glyceraldehyde 3-phosphate <=> D-Ribose 5-phosphate + D-Xylulose 5-phosphate. Reaction R01641 (EIO64_02850, EIO64_02855, EIO64_07870), as in step 3 of module M00007.
Step 12: D-Ribose 5-phosphate <=> D-Ribulose 5-phosphate. Reaction R01056 (rpiB), as in step 5 of module M00007.
Step 13: From the product of step 11: D-Xylulose 5-phosphate <=> D-Ribulose 5-phosphate. Reaction R01529 (rpe), as in step 4 of module M00007.
Step 14: D-Ribulose 5-phosphate => D-Ribulose 1,5-bisphosphate. Reaction R01523. No gene is listed for this step.

Glycolysis (Embden-Meyerhof pathway), glucose => pyruvate (module M00001, partly present)
Step 1: alpha-D-Glucose => alpha-D-Glucose 6-phosphate. Reaction R01786 or R02189 or R09085. No gene is listed for this step.
Step 2: alpha-D-Glucose 6-phosphate <=> D-Fructose 6-phosphate (R13199, EC 5.3.1.9). Catalysed by glucose-6-phosphate isomerase: EIO64_10965.
Step 3: D-Fructose 6-phosphate => D-Fructose 1,6-bisphosphate. ATP + D-Fructose 6-phosphate <=> ADP + D-Fructose 1,6-bisphosphate (R00756, EC 2.7.1.11). Catalysed by ATP-dependent phosphofructokinase / diphosphate-dependent phosphofructokinase: EIO64_00255.
Step 4: D-Fructose 1,6-bisphosphate <=> Glycerone phosphate + D-Glyceraldehyde 3-phosphate. Reaction R01068 (fba, EIO64_11185), as in step 5 of module M00165.
Step 5: Glycerone phosphate <=> D-Glyceraldehyde 3-phosphate. Reaction R01015 (tpiA), as in step 4 of module M00165.
Step 6: D-Glyceraldehyde 3-phosphate <=> 3-Phospho-D-glyceroyl phosphate. Reaction R01061 (gap), as in step 3 of module M00165.
Step 7: 3-Phospho-D-glyceroyl phosphate <=> 3-Phospho-D-glycerate. Reaction R01512 (EIO64_11585), as in step 2 of module M00165.
Step 8: 3-Phospho-D-glycerate <=> 2-Phospho-D-glycerate. Reaction R01518. No gene is listed for this step.
Step 9: 2-Phospho-D-glycerate <=> Phosphoenolpyruvate. 2-Phospho-D-glycerate <=> Phosphoenolpyruvate + H2O (R00658, EC 4.2.1.11). Catalysed by enolase 1/2/3: eno (EIO64_09680).
Step 10: Phosphoenolpyruvate => Pyruvate. ATP + Pyruvate <=> ADP + Phosphoenolpyruvate (R00200, EC 2.7.1.40). Catalysed by pyruvate kinase: pyk (EIO64_12865).

Citrate cycle, first carbon oxidation, oxaloacetate => 2-oxoglutarate (module M00010, partly present)
Step 1: Oxaloacetate + Acetyl-CoA <=> Citrate. Citrate + CoA <=> Acetyl-CoA + H2O + Oxaloacetate (R00351, EC 2.3.3.5). Catalysed by 2-methylcitrate synthase: EIO64_09165.
Step 2: Citrate => Isocitrate. Reaction R01325 then R01900 or R01324. No gene is listed for this step.
Step 3: Isocitrate => 2-Oxoglutarate. Isocitrate + NADP+ <=> Oxalosuccinate + NADPH + H+ (R01899, EC 1.1.1.42). Catalysed by isocitrate dehydrogenase: EIO64_03345. Then: Oxalosuccinate <=> 2-Oxoglutarate + CO2 (R00268, EC 1.1.1.42). Catalysed by isocitrate dehydrogenase: EIO64_03345. Alternatively: Isocitrate + NADP+ <=> 2-Oxoglutarate + CO2 + NADPH + H+ (R00267, EC 1.1.1.42). Catalysed by isocitrate dehydrogenase: EIO64_03345.

Further reactions
* Acetyl-CoA => Malonyl-CoA. ATP + Acetyl-CoA + HCO3- <=> ADP + Orthophosphate + Malonyl-CoA (R00742, EC 6.4.1.2). Catalysed by acetyl-CoA carboxylase, biotin carboxylase subunit: accC (EIO64_13335); acetyl-CoA carboxylase carboxyl transferase subunit alpha: EIO64_13325; acetyl-CoA carboxylase carboxyl transferase subunit beta: accD (EIO64_13330); acetyl-CoA carboxylase biotin carboxyl carrier protein: EIO64_13340.
* Fumarate <=> (S)-Malate. (S)-Malate <=> Fumarate + H2O (R01082, EC 4.2.1.2). Catalysed by fumarate hydratase, class II: fumC (EIO64_11970).
* 4-Hydroxybutyryl-CoA <=> Crotonoyl-CoA. 4-Hydroxybutyryl-CoA <=> Crotonoyl-CoA + H2O (R10782, EC 4.2.1.120). Catalysed by 4-hydroxybutyryl-CoA dehydratase / vinylacetyl-CoA-Delta-isomerase: EIO64_09505.
* Crotonoyl-CoA <=> (S)-3-Hydroxybutanoyl-CoA. (S)-3-Hydroxybutanoyl-CoA <=> Crotonoyl-CoA + H2O (R03026, EC 4.2.1.150). Catalysed by short-chain-enoyl-CoA hydratase: EIO64_09515.
* Acetoacetyl-CoA <=> Acetyl-CoA. 2 Acetyl-CoA <=> CoA + Acetoacetyl-CoA (R00238, EC 2.3.1.9). Catalysed by acetyl-CoA C-acetyltransferase: EIO64_11620.
* Pyruvate => Phosphoenolpyruvate. ATP + Pyruvate + Orthophosphate <=> AMP + Phosphoenolpyruvate + Diphosphate (R00206, EC 2.7.9.1). Catalysed by pyruvate, orthophosphate dikinase: ppdK (EIO64_09860).
* Pyruvate => Oxaloacetate. ATP + Pyruvate + HCO3- <=> ADP + Orthophosphate + Oxaloacetate (R00344, EC 6.4.1.1). Catalysed by pyruvate carboxylase: EIO64_06265.
* Succinyl-CoA <=> 2-Oxoglutarate. 2 Reduced ferredoxin + Succinyl-CoA + CO2 + 2 H+ <=> 2 Oxidized ferredoxin + 2-Oxoglutarate + CoA (R01197, EC 1.2.7.11, 1.2.7.3). Catalysed by 2-oxoglutarate/2-oxoacid ferredoxin oxidoreductase subunit beta: EIO64_10865; 2-oxoglutarate ferredoxin oxidoreductase subunit delta: EIO64_10855; 2-oxoglutarate ferredoxin oxidoreductase subunit gamma: EIO64_10870.
* Glycine => L-Serine. 5,10-Methylenetetrahydrofolate + Glycine + H2O <=> Tetrahydrofolate + L-Serine (R00945, EC 2.1.2.1). Catalysed by glycine hydroxymethyltransferase: EIO64_00760.
* Hydroxypyruvate => D-Glycerate. D-Glycerate + NAD+ <=> Hydroxypyruvate + NADH + H+ (R01388, EC 1.1.1.29). Catalysed by glycerate dehydrogenase: EIO64_07435.
* Glycine => Ammonia. Glycine + Tetrahydrofolate + NAD+ <=> 5,10-Methylenetetrahydrofolate + Ammonia + CO2 + NADH + H+ (R01221, EC 1.4.1.27). Catalysed by dihydrolipoyl dehydrogenase: lpdA.
* (S)-Malate <=> Pyruvate. (S)-Malate + NAD+ <=> Pyruvate + CO2 + NADH + H+ (R00214, EC 1.1.1.38). Catalysed by malate dehydrogenase (oxaloacetate-decarboxylating): EIO64_14855.
* CO2 <=> Formylmethanofuran. Formylmethanofuran + 2 Oxidized ferredoxin + H2O <=> Methanofuran + 2 Reduced ferredoxin + CO2 + 2 H+ (R03015, EC 1.2.7.12). Catalysed by formylmethanofuran dehydrogenase subunit E: EIO64_06785.
* Formate + Tetrahydrofolate => 10-Formyltetrahydrofolate. Tetrahydrofolate + Formate + ATP <=> ADP + Orthophosphate + 10-Formyltetrahydrofolate (R00943, EC 6.3.4.3). Catalysed by formate--tetrahydrofolate ligase: EIO64_09595.
* 10-Formyltetrahydrofolate => 5,10-Methenyltetrahydrofolate. 5,10-Methenyltetrahydrofolate + H2O <=> 10-Formyltetrahydrofolate + H+ (R01655, EC 3.5.4.9). Catalysed by methylenetetrahydrofolate dehydrogenase (NADP+) / methenyltetrahydrofolate cyclohydrolase: folD (EIO64_16305).
* 5,10-Methenyltetrahydrofolate => 5,10-Methylenetetrahydrofolate. 5,10-Methylenetetrahydrofolate + NADP+ <=> 5,10-Methenyltetrahydrofolate + NADPH (R01220, EC 1.5.1.5). Catalysed by methylenetetrahydrofolate dehydrogenase (NADP+) / methenyltetrahydrofolate cyclohydrolase: folD.
* Propanoyl-CoA => Propenoyl-CoA. Electron-transferring flavoprotein + Propanoyl-CoA <=> Reduced electron-transferring flavoprotein + Propenoyl-CoA (R04432, EC 1.3.8.1). Catalysed by butyryl-CoA dehydrogenase: EIO64_09500, EIO64_16230.
* Oxaloacetate => Phosphoenolpyruvate. ATP + Oxaloacetate <=> ADP + Phosphoenolpyruvate + CO2 (R00341, EC 4.1.1.49). Catalysed by phosphoenolpyruvate carboxykinase (ATP): pckA (EIO64_14770).
* Dihydrolipoylprotein => Lipoylprotein. Dihydrolipoylprotein + NAD+ <=> Lipoylprotein + NADH + H+ (R03815, EC 1.8.1.4). Catalysed by dihydrolipoyl dehydrogenase: lpdA.
* D-Ribose 5-phosphate <=> 5-Phospho-alpha-D-ribose 1-diphosphate. ATP + D-Ribose 5-phosphate <=> AMP + 5-Phospho-alpha-D-ribose 1-diphosphate (R01049, EC 2.7.6.1). Catalysed by ribose-phosphate pyrophosphokinase: EIO64_11600.
* Succinate semialdehyde <=> 4-Hydroxybutanoic acid. 4-Hydroxybutanoic acid + NAD+ <=> Succinate semialdehyde + NADH + H+ (R01644, EC 1.1.1.61). Catalysed by 4-hydroxybutyrate dehydrogenase: EIO64_02860.
* 4-Hydroxybutanoic acid <=> 4-Hydroxybutyryl-CoA. 4-Hydroxybutanoic acid + Acetyl-CoA <=> 4-Hydroxybutyryl-CoA + Acetate (R05336, EC 2.8.3.-). Catalysed by 4-hydroxybutyrate CoA-transferase: EIO64_11120.
* Butanoyl-CoA => Crotonoyl-CoA. Butanoyl-CoA + FAD <=> FADH2 + Crotonoyl-CoA (R01175, EC 1.3.8.1). Catalysed by butyryl-CoA dehydrogenase: EIO64_09500, EIO64_16230.
* (S)-3-Hydroxybutanoyl-CoA <=> Acetoacetyl-CoA. (S)-3-Hydroxybutanoyl-CoA + NADP+ <=> Acetoacetyl-CoA + NADPH + H+ (R01976, EC 1.1.1.157). Catalysed by 3-hydroxybutyryl-CoA dehydrogenase: EIO64_08920, EIO64_15425, EIO64_16225, EIO64_17595.
* 2-Oxoglutarate => Succinyl-CoA. 2-Oxoglutarate + CoA + NAD+ <=> Succinyl-CoA + CO2 + NADH + H+ (R08549, EC 1.2.1.105). Catalysed by dihydrolipoyl dehydrogenase: lpdA.
* alpha-D-Glucose 6-phosphate <=> beta-D-Fructose 6-phosphate (R02740, EC 5.3.1.9). Catalysed by glucose-6-phosphate isomerase: EIO64_10965.
* L-Serine => Ammonia + Pyruvate. L-Serine <=> Pyruvate + Ammonia (R00220, EC 4.3.1.17, 4.3.1.19). Catalysed by L-serine dehydratase: sdaAB (EIO64_15295), sdaAA (EIO64_15300); threonine dehydratase: ilvA (EIO64_06640), EIO64_15480.
* Ammonia => Carbamoyl phosphate. ATP + Ammonia + HCO3- <=> ADP + Carbamoyl phosphate + H2O (R00150, EC 2.7.2.2). Catalysed by carbamate kinase: arcC (EIO64_16330).
* Formylmethanofuran => Formate. Formylmethanofuran + H2O <=> Formate + Methanofuran (R08060, EC 1.2.7.12). Catalysed by formylmethanofuran dehydrogenase subunit E: EIO64_06785.

Modules complete in this genome
* Serine biosynthesis, glycerate-3P => serine (M00020)
* Cysteine biosynthesis, serine => cysteine (M00021)
* PRPP biosynthesis, ribose-5P => PRPP (M00005)
* Pentose phosphate pathway, non-oxidative phase, fructose-6P => ribose-5P (M00007)
* Phosphate acetyltransferase-acetate kinase pathway, acetyl-CoA => acetate (M00579)
* Pyruvate oxidation, pyruvate => acetyl-CoA (M00307)
